Lactobacillus paracasei subsp. paracasei Lpp228 (Tjmoutinho/Lactobacillus): Thiamine metabolism
Organism: Lacticaseibacillus paracasei subsp. paracasei Lpp228
7 reactions and 8 genes.
The model file names no subsystems; reactions are grouped by the subsystem or pathway that their identifiers have in BiGG, VMH, KEGG or MetaCyc, so a group may be only a fragment of its pathway.

1. ATP:thiamine diphosphotransferase (rxn00440_c), EC 2.7.6.2
   ATP + Thiamin ⇌ AMP + TPP + H+  (cytosol)
   Genes: 1256205_._3_._peg_._2996

2. ATP:thiamin-phosphate phosphotransferase (rxn00438_c), EC 2.7.4.16
   ATP + H+ + Thiamine phosphate ⇌ ADP + TPP  (cytosol)
   Genes: 1256205_._3_._peg_._2348 or 1256205_._3_._peg_._2349

3. Thiamin hydrolase (rxn01537_c), EC 3.5.99.2
   H2O + Thiamin → H+ + Toxopyrimidine + 4-Methyl-5--2-hydroxyethyl-thiazole  (cytosol)
   Genes: 1256205_._3_._peg_._740 or 1256205_._3_._peg_._342

4. ATP:4-amino-5-hydroxymethyl-2-methylpyrimidine 5-phosphotransferase (rxn02484_c), EC 2.7.1.49
   ATP + Toxopyrimidine ⇌ ADP + H+ + 4-Amino-5-phosphomethyl-2-methylpyrimidine  (cytosol)
   Genes: 1256205_._3_._peg_._2117

5. ATP:4-amino-2-methyl-5-phosphomethylpyrimidine phosphotransferase (rxn03108_c), EC 2.7.4.7
   ATP + H+ + 4-Amino-5-phosphomethyl-2-methylpyrimidine ⇌ ADP + 4-Amino-2-methyl-5-diphosphomethylpyrimidine  (cytosol)
   Genes: 1256205_._3_._peg_._2117

6. 2-methyl-4-amino-5-hydroxymethylpyrimidine-diphosphate:4-methyl-5-(2-phosphoethyl)-thiazole 2-methyl-4-aminopyridine-5-methenyltransferase (rxn02305_c), EC 2.5.1.3
   4-Methyl-5--2-phosphoethyl-thiazole + 4-Amino-2-methyl-5-diphosphomethylpyrimidine ⇌ PPi + Thiamine phosphate  (cytosol)
   Genes: 1256205_._3_._peg_._3020

7. ATP:4-methyl-5-(2-hydroxyethyl)-thiazole 2-phosphotransferase (rxn03075_c), EC 2.7.1.50
   ATP + 4-Methyl-5--2-hydroxyethyl-thiazole ⇌ ADP + H+ + 4-Methyl-5--2-phosphoethyl-thiazole  (cytosol)
   Genes: 1256205_._3_._peg_._738